Phosphatidylcholine/Phosphatidylethanolamine Biosynthesis PC(16:0/20:1(11Z)) | PE(16:0/20:1(11Z)) (SMP0100317, PW101345)

Organism: Drosophila melanogaster
Category: Metabolic

Summary
Phosphatidylcholines (PC) are a class of phospholipids that incorporate a phosphocholine headgroup into a diacylglycerol backbone. They are the most abundant phospholipid in eukaryotic cell membranes and has both structural and signalling roles. In eukaryotes, there exist two phosphatidylcholine biosynthesis pathways: the Kennedy pathway and the methylation pathway. The Kennedy pathway begins with the direct phosphorylation of free choline into phosphocholine followed by conversion into CDP-choline and subsequently phosphatidylcholine. It is the major synthesis route in animals. In the visualization, all enzymes that are dark green in colour are membrane-localized. The first reaction of the Kennedy pathway involves the cytosol-localized enzyme choline/ethanolamine kinase catalyzing the conversion of choline into phosphocholine. Second, choline-phosphate cytidylyltransferase, localized to the endoplasmic reticulum membrane, catalyzes the conversion of phosphocholine to CDP-choline. Last, choline/ethanolaminephosphotransferase catalyzes phosphatidylcholine biosynthesis from CDP-choline. A parallel Kennedy pathway forms phosphatidylethanolamine from ethanolamine. Phosphatidylethanolamines (PE) are a class of phospholipids that incorporate a phosphoric acid headgroup into a diacylglycerol backbone. They are the second most abundant phospholipid in eukaryotic cell membranes, and contrary to phosphatidylcholine, they are concentrated with phosphatidylserine in the cell membrane's inner leaflet. Phosphatidylethanolamine is also synthesized from phosphatidylserine at the mitochondrial inner membrane by phosphatidylserine decarboxylase. Phosphatidylserine, itself, is synthesized using a base-exchange reaction with phosphatidylcholine. This reaction is catalyzed by phosphatidylserine synthase which is located in the endoplasmic reticulum membrane.

Steps
1. Ethanolamine + Adenosine triphosphate => Adenosine diphosphate + Hydrogen Ion + O-Phosphoethanolamine; catalyst: Ethanolamine kinase (eas)
2. Cytidine triphosphate + O-Phosphoethanolamine => CDP-Ethanolamine + Pyrophosphate; catalyst: Phosphoethanolamine cytidylyltransferase, isoform D (Pect); EC 2.7.7.14
3. DG(16:0/20:1(11Z)/0:0) + CDP-Ethanolamine => Cytidine monophosphate + PE(16:0/20:1(11Z)); catalyst: Bb in a boxcar, isoform B (bbc)
4. Transport: PE(16:0/20:1(11Z)) [Endoplasmic Reticulum Membrane] => PE(16:0/20:1(11Z)) [Mitochondrial Inner Membrane]
5. Transport: PS(16:0/20:1(11Z)) [Endoplasmic Reticulum Membrane] => PS(16:0/20:1(11Z)) [Mitochondrial Inner Membrane]
6. PS(16:0/20:1(11Z)) => PE(16:0/20:1(11Z)) + Carbon dioxide; catalyst: Phosphatidylserine decarboxylase proenzyme, mitochondrial (Pisd)
7. Choline + Adenosine triphosphate => Adenosine diphosphate + Phosphorylcholine; catalyst: CG2201, isoform E (CG2201)
8. Cytidine triphosphate + Phosphorylcholine => CDP-Choline + Pyrophosphate; catalyst: CTP:phosphocholine cytidylyltransferase 1, isoform A (Pcyt1); EC 2.7.7.15
9. DG(16:0/20:1(11Z)/0:0) + CDP-Choline => Cytidine monophosphate + PC(16:0/20:1(11Z)) + Hydrogen Ion; catalyst: Bb in a boxcar, isoform B (bbc)
10. PC(16:0/20:1(11Z)) + L-Serine => Choline + PS(16:0/20:1(11Z)); catalyst: CG4825, isoform A (Pss); EC 2.7.8.-

Proteins
CG4825, isoform A (Pss, Q9VPD3); Ethanolamine kinase (eas, P54352); CG2201, isoform E (CG2201, Q2PDP3); Phosphatidylserine decarboxylase proenzyme, mitochondrial (Pisd, Q9VCE0); CTP:phosphocholine cytidylyltransferase 1, isoform A (Pcyt1, Q7K4C7); Phosphoethanolamine cytidylyltransferase, isoform D (Pect, Q86PD6); Bb in a boxcar, isoform B (bbc, A1Z9E0)

Metabolites
Adenosine diphosphate; Adenosine triphosphate; CDP-Choline; CDP-Ethanolamine; Carbon dioxide; Choline; Cytidine monophosphate; Cytidine triphosphate; DG(16:0/20:1(11Z)/0:0); Ethanolamine; Hydrogen Ion; L-Serine; O-Phosphoethanolamine; PC(16:0/20:1(11Z)); PE(16:0/20:1(11Z)); PS(16:0/20:1(11Z)); Phosphorylcholine; Pyrophosphate

References
PMID 21676256